Cardiolipin Biosynthesis CL(13:0/13:0/18:2(9Z,11Z)/23:0) (SMP0225172)

Organism: Homo sapiens
Category: Metabolite Pathway / Metabolic

Summary:
Cardiolipin (CL) is an important component of the inner mitochondrial membrane where it constitutes about 20% of the total lipid composition. It is essential for the optimal function of numerous enzymes that are involved in mitochondrial energy metabolism (Wikipedia). Cardiolipin biosynthesis occurs mainly in the mitochondria, but there also exists an alternative synthesis route for CDP-diacylglycerol that takes place in the endoplasmic reticulum. This second route may supplement this pathway. All membrane-localized enzymes are coloured dark green in the image. First, dihydroxyacetone phosphate (or glycerone phosphate) from glycolysis is used by the cytosolic enzyme glycerol-3-phosphate dehydrogenase [NAD(+)] to synthesize sn-glycerol 3-phosphate. Second, the mitochondrial outer membrane enzyme glycerol-3-phosphate acyltransferase esterifies an acyl-group to the sn-1 position of sn-glycerol 3-phosphate to form 1-acyl-sn-glycerol 3-phosphate (lysophosphatidic acid or LPA). Third, the enzyme 1-acyl-sn-glycerol-3-phosphate acyltransferase converts LPA into phosphatidic acid (PA or 1,2-diacyl-sn-glycerol 3-phosphate) by esterifying an acyl-group to the sn-2 position of the glycerol backbone. PA is then transferred to the inner mitochondrial membrane to continue cardiolipin synthesis. Fourth, magnesium-dependent phosphatidate cytidylyltransferase catalyzes the conversion of PA into CDP-diacylglycerol. Fifth, CDP-diacylglycerol--glycerol-3-phosphate 3-phosphatidyltransferase synthesizes phosphatidylglycerophosphate (PGP). Sixth, phosphatidylglycerophosphatase and protein-tyrosine phosphatase dephosphorylates PGP to form phosphatidylglycerol (PG). Last, cardiolipin synthase catalyzes the synthesis of cardiolipin by transferring a phosphatidyl group from a second CDP-diacylglycerol to PG. It requires a divalent metal cation cofactor.

References:
PMID 16678169, PMID 21173190, PMID 22409430, PMID 16460752, PMID 24549054, PMID 7772607, PMID 14702039, PMID 17974005